Pseudomonas putida KT2440 merged with RP_model_1_4 (brsynth/rptools): metacyc:nicotine degradation II (pyrrolidine pathway)
Organism: Pseudomonas putida KT2440
5 reactions and 1 gene.

- O2 + 2,5-dihydroxypyridine -> H(+) + N-formylmaleamate in the cytoplasm. R44F95782 (EC 1.13.11.9), no gene assigned.
- H2O + N-formylmaleamate -> H(+) + formate + maleamate in the cytoplasm. R40DD39C0 (EC 3.5.1.106), no gene assigned.
- H2O + maleamate -> maleate + NH4(+) in the cytoplasm. R485A5F40 (EC 3.5.1.107), no gene assigned.
- maleate <-> fumarate in the cytoplasm. R29E43110 (EC 5.2.1.1), no gene assigned.
- succinate semialdehyde + H2O + NADP(+) <-> 2 H(+) + succinate + NADPH in the cytoplasm. R6EF38510 (EC 1.2.1.16, 1.2.1.79), encoded by DAVD_PSEPK.